Purine metabolism - Listeria monocytogenes J1816 (serotype 4b)
KEGG pathway lmoj00230
Organism: Listeria monocytogenes J1816 (serotype 4b) (Prokaryotes > Bacteria > Bacilli > Listeria)
Genes are placed on KEGG's reference pathway by orthology. The organism may not use every step.
Class: Metabolism > Nucleotide metabolism

De novo purine biosynthesis, PRPP + glutamine => IMP (module M00048, complete in this genome)
Step 1: 5-Phospho-alpha-D-ribose 1-diphosphate + L-Glutamine => 5-Phosphoribosylamine. 5-Phosphoribosylamine + Diphosphate + L-Glutamate <=> L-Glutamine + 5-Phospho-alpha-D-ribose 1-diphosphate + H2O (R01072, EC 2.4.2.14). Catalysed by amidophosphoribosyltransferase: LM220_10653.
Step 2: 5-Phosphoribosylamine => 5'-Phosphoribosylglycinamide. ATP + 5-Phosphoribosylamine + Glycine <=> ADP + Orthophosphate + 5'-Phosphoribosylglycinamide (R04144, EC 6.3.4.13). Catalysed by phosphoribosylamine---glycine ligase: LM220_10623.
Step 3: 5'-Phosphoribosylglycinamide => 5'-Phosphoribosyl-N-formylglycinamide. 10-Formyltetrahydrofolate + 5'-Phosphoribosylglycinamide <=> Tetrahydrofolate + 5'-Phosphoribosyl-N-formylglycinamide (R04325, EC 2.1.2.2). Catalysed by phosphoribosylglycinamide formyltransferase 1: LM220_10638.
Step 4: 5'-Phosphoribosyl-N-formylglycinamide => 2-(Formamido)-N1-(5'-phosphoribosyl)acetamidine. ATP + 5'-Phosphoribosyl-N-formylglycinamide + L-Glutamine + H2O <=> ADP + Orthophosphate + 2-(Formamido)-N1-(5'-phosphoribosyl)acetamidine + L-Glutamate (R04463, EC 6.3.5.3). Catalysed by phosphoribosylformylglycinamidine synthase subunit PurS: LM220_10668; phosphoribosylformylglycinamidine synthase subunit PurQ / glutaminase: LM220_10663; phosphoribosylformylglycinamidine synthase subunit PurL: LM220_10658.
Step 5: 2-(Formamido)-N1-(5'-phosphoribosyl)acetamidine => Aminoimidazole ribotide. ATP + 2-(Formamido)-N1-(5'-phosphoribosyl)acetamidine <=> ADP + Orthophosphate + Aminoimidazole ribotide (R04208, EC 6.3.3.1). Catalysed by phosphoribosylformylglycinamidine cyclo-ligase: LM220_20045.
Step 6: Aminoimidazole ribotide => 5-Carboxyamino-1-(5-phospho-D-ribosyl)imidazole. ATP + Aminoimidazole ribotide + HCO3- <=> ADP + Orthophosphate + 5-Carboxyamino-1-(5-phospho-D-ribosyl)imidazole (R07404, EC 6.3.4.18). Catalysed by 5-(carboxyamino)imidazole ribonucleotide synthase: LM220_10683.
Step 7: 5-Carboxyamino-1-(5-phospho-D-ribosyl)imidazole <=> 1-(5-Phospho-D-ribosyl)-5-amino-4-imidazolecarboxylate (R07405, EC 5.4.99.18). Catalysed by 5-(carboxyamino)imidazole ribonucleotide mutase: LM220_10688.
Step 8: 1-(5-Phospho-D-ribosyl)-5-amino-4-imidazolecarboxylate <=> 1-(5'-Phosphoribosyl)-5-amino-4-(N-succinocarboxamide)-imidazole. ATP + 1-(5-Phospho-D-ribosyl)-5-amino-4-imidazolecarboxylate + L-Aspartate <=> ADP + Orthophosphate + 1-(5'-Phosphoribosyl)-5-amino-4-(N-succinocarboxamide)-imidazole (R04591, EC 6.3.2.6). Catalysed by phosphoribosylaminoimidazole-succinocarboxamide synthase: LM220_10673.
Step 9: 1-(5'-Phosphoribosyl)-5-amino-4-(N-succinocarboxamide)-imidazole <=> 1-(5'-Phosphoribosyl)-5-amino-4-imidazolecarboxamide. 1-(5'-Phosphoribosyl)-5-amino-4-(N-succinocarboxamide)-imidazole <=> Fumarate + 1-(5'-Phosphoribosyl)-5-amino-4-imidazolecarboxamide (R04559, EC 4.3.2.2). Catalysed by adenylosuccinate lyase: LM220_10678.
Step 10: 1-(5'-Phosphoribosyl)-5-amino-4-imidazolecarboxamide => 1-(5'-Phosphoribosyl)-5-formamido-4-imidazolecarboxamide. 10-Formyltetrahydrofolate + 1-(5'-Phosphoribosyl)-5-amino-4-imidazolecarboxamide <=> Tetrahydrofolate + 1-(5'-Phosphoribosyl)-5-formamido-4-imidazolecarboxamide (R04560, EC 2.1.2.3). Catalysed by phosphoribosylaminoimidazolecarboxamide formyltransferase / IMP cyclohydrolase: purH (LM220_20040).
Step 11: 1-(5'-Phosphoribosyl)-5-formamido-4-imidazolecarboxamide <=> IMP. IMP + H2O <=> 1-(5'-Phosphoribosyl)-5-formamido-4-imidazolecarboxamide (R01127, EC 3.5.4.10). Catalysed by phosphoribosylaminoimidazolecarboxamide formyltransferase / IMP cyclohydrolase: purH.

Guanine ribonucleotide biosynthesis, IMP => GDP,GTP (module M00050, complete in this genome)
Step 1: IMP => Xanthosine 5'-phosphate. IMP + NAD+ + H2O <=> Xanthosine 5'-phosphate + NADH + H+ (R01130, EC 1.1.1.205). Catalysed by IMP dehydrogenase: LM220_11237, LM220_22255.
Step 2: Xanthosine 5'-phosphate => GMP. ATP + Xanthosine 5'-phosphate + Ammonia <=> AMP + Diphosphate + GMP (R01230, EC 6.3.5.2). Catalysed by GMP synthase (glutamine-hydrolysing): LM220_18785. Alternatively: ATP + Xanthosine 5'-phosphate + L-Glutamine + H2O <=> AMP + Diphosphate + GMP + L-Glutamate (R01231, EC 6.3.5.2). Catalysed by GMP synthase (glutamine-hydrolysing): LM220_18785.
Step 3: GMP <=> GDP. ATP + GMP <=> ADP + GDP (R00332, EC 2.7.4.8). Catalysed by guanylate kinase: LM220_09145.
Step 4: GDP <=> GTP. ATP + GDP <=> ADP + GTP (R00330, EC 2.7.4.6). Catalysed by nucleoside-diphosphate kinase: LM220_20240.

Adenine ribonucleotide biosynthesis, IMP => ADP,ATP (module M00049, complete in this genome)
Step 1: IMP => N6-(1,2-Dicarboxyethyl)-AMP. GTP + IMP + L-Aspartate <=> GDP + Orthophosphate + N6-(1,2-Dicarboxyethyl)-AMP (R01135, EC 6.3.4.4). Catalysed by adenylosuccinate synthase: LM220_16537.
Step 2: N6-(1,2-Dicarboxyethyl)-AMP => AMP. N6-(1,2-Dicarboxyethyl)-AMP <=> Fumarate + AMP (R01083, EC 4.3.2.2). Catalysed by adenylosuccinate lyase: LM220_10678.
Step 3: AMP <=> ADP. ATP + AMP <=> 2 ADP (R00127, EC 2.7.4.3). Catalysed by adenylate kinase: LM220_08310.
Step 4: ADP <=> ATP. ATP + NDP <=> ADP + Nucleoside triphosphate (R00331, EC 2.7.4.6). Catalysed by nucleoside-diphosphate kinase: LM220_20240.

Deoxyribonucleotide biosynthesis, ADP/GDP/CDP/UDP => dATP/dGTP/dCTP/dUTP (module M00053, complete in this genome)
Step 1: ADP => dADP. dADP + Thioredoxin disulfide + H2O <=> Thioredoxin + ADP (R02017, EC 1.17.4.1). Catalysed by ribonucleoside-diphosphate reductase alpha chain: LM220_20580; ribonucleoside-diphosphate reductase beta chain: LM220_10260.
Step 2: dADP <=> dATP. ATP + dADP <=> ADP + dATP (R01137, EC 2.7.4.6). Catalysed by nucleoside-diphosphate kinase: LM220_20240.
Step 3: New starting compound: GDP => dGDP. dGDP + Thioredoxin disulfide + H2O <=> GDP + Thioredoxin (R02019, EC 1.17.4.1). Catalysed by ribonucleoside-diphosphate reductase alpha chain: LM220_20580; ribonucleoside-diphosphate reductase beta chain: LM220_10260.
Step 4: dGDP <=> dGTP. ATP + dGDP <=> ADP + dGTP (R01857, EC 2.7.4.6). Catalysed by nucleoside-diphosphate kinase: LM220_20240.
Step 5: New starting compound: CDP => dCDP. dCDP + Thioredoxin disulfide + H2O <=> Thioredoxin + CDP (R02024, EC 1.17.4.1). Catalysed by ribonucleoside-diphosphate reductase alpha chain: LM220_20580; ribonucleoside-diphosphate reductase beta chain: LM220_10260.
Step 6: dCDP => dCTP. ATP + dCDP <=> ADP + dCTP (R02326, EC 2.7.4.6). Catalysed by nucleoside-diphosphate kinase: LM220_20240.
Step 7: New starting compound: UDP => dUDP. dUDP + Thioredoxin disulfide + H2O <=> Thioredoxin + UDP (R02018, EC 1.17.4.1). Catalysed by ribonucleoside-diphosphate reductase alpha chain: LM220_20580; ribonucleoside-diphosphate reductase beta chain: LM220_10260.
Step 8: dUDP => dUTP. ATP + dUDP <=> ADP + dUTP (R02331, EC 2.7.4.6). Catalysed by nucleoside-diphosphate kinase: LM220_20240.

Further reactions
  Inosine <=> Hypoxanthine. Inosine + Orthophosphate <=> Hypoxanthine + alpha-D-Ribose 1-phosphate (R01863, EC 2.4.2.1). Catalysed by purine-nucleoside phosphorylase: LM220_14973; purine-nucleoside phosphorylase: LM220_20140.
  Guanosine <=> Guanine. Guanosine + Orthophosphate <=> Guanine + alpha-D-Ribose 1-phosphate (R02147, EC 2.4.2.1). Catalysed by purine-nucleoside phosphorylase: LM220_14973; purine-nucleoside phosphorylase: LM220_20140.
  D-Ribose 5-phosphate => 5-Phospho-alpha-D-ribose 1-diphosphate. ATP + D-Ribose 5-phosphate <=> AMP + 5-Phospho-alpha-D-ribose 1-diphosphate (R01049, EC 2.7.6.1). Catalysed by ribose-phosphate pyrophosphokinase: LM220_06557, LM220_06972.
  1-(5'-Phosphoribosyl)-5-amino-4-imidazolecarboxamide <=> 5-Amino-4-imidazolecarboxyamide. 1-(5'-Phosphoribosyl)-5-amino-4-imidazolecarboxamide + Diphosphate <=> 5-Amino-4-imidazolecarboxyamide + 5-Phospho-alpha-D-ribose 1-diphosphate (R04378, EC 2.4.2.7). Catalysed by adenine phosphoribosyltransferase: LM220_11867.
  Adenine => Hypoxanthine. Adenine + H2O <=> Hypoxanthine + Ammonia (R01244, EC 3.5.4.2). Catalysed by adenine deaminase: LM220_02236.
  Hypoxanthine => IMP. IMP + Diphosphate <=> Hypoxanthine + 5-Phospho-alpha-D-ribose 1-diphosphate (R01132, EC 2.4.2.8). Catalysed by hypoxanthine phosphoribosyltransferase: LM220_22820.
  Adenine <=> Deoxyadenosine. Deoxyadenosine + Orthophosphate <=> Adenine + 2-Deoxy-D-ribose 1-phosphate (R02557, EC 2.4.2.1). Catalysed by purine-nucleoside phosphorylase: LM220_14973; purine-nucleoside phosphorylase: LM220_20140.
  dAMP <=> dADP. ATP + dAMP <=> ADP + dADP (R01547, EC 2.7.4.3). Catalysed by adenylate kinase: LM220_08310.
  Deoxyinosine <=> Hypoxanthine. Deoxyinosine + Orthophosphate <=> Hypoxanthine + 2-Deoxy-D-ribose 1-phosphate (R02748, EC 2.4.2.1). Catalysed by purine-nucleoside phosphorylase: LM220_14973; purine-nucleoside phosphorylase: LM220_20140.
  AMP <=> Adenine. AMP + Diphosphate <=> Adenine + 5-Phospho-alpha-D-ribose 1-diphosphate (R00190, EC 2.4.2.7). Catalysed by adenine phosphoribosyltransferase: LM220_11867.
  Adenosine <=> Adenine. Adenosine + Orthophosphate <=> Adenine + alpha-D-Ribose 1-phosphate (R01561, EC 2.4.2.1). Catalysed by purine-nucleoside phosphorylase: LM220_14973; purine-nucleoside phosphorylase: LM220_20140.
  Xanthine => Xanthosine 5'-phosphate. Xanthosine 5'-phosphate + Diphosphate <=> Xanthine + 5-Phospho-alpha-D-ribose 1-diphosphate (R02142, EC 2.4.2.22, 2.4.2.8). Catalysed by hypoxanthine phosphoribosyltransferase: LM220_22820; xanthine phosphoribosyltransferase: LM220_09480.
  Xanthosine <=> Xanthine. Xanthosine + Orthophosphate <=> Xanthine + alpha-D-Ribose 1-phosphate (R02297, EC 2.4.2.1). Catalysed by purine-nucleoside phosphorylase: LM220_14973; purine-nucleoside phosphorylase: LM220_20140.
  Carbamoyl phosphate => HCO3- + Ammonia. ATP + Ammonia + HCO3- <=> ADP + Carbamoyl phosphate + H2O (R00150, EC 2.7.2.2). Catalysed by carbamate kinase: LM220_21680.
  P1,P4-Bis(5'-adenosyl)tetraphosphate => ADP. P1,P4-Bis(5'-adenosyl)tetraphosphate + H2O <=> 2 ADP (R00125, EC 3.6.1.41). Catalysed by bis(5'-nucleosyl)-tetraphosphatase (symmetrical): LM220_11632.
  ATP => dATP. ATP + Formate <=> dATP + CO2 + H2O (R11634, EC 1.1.98.6). Catalysed by ribonucleoside-triphosphate reductase (formate): LM220_01712.
  Guanine => GMP. GMP + Diphosphate <=> Guanine + 5-Phospho-alpha-D-ribose 1-diphosphate (R01229, EC 2.4.2.22, 2.4.2.8). Catalysed by hypoxanthine phosphoribosyltransferase: LM220_22820; xanthine phosphoribosyltransferase: LM220_09480.
  dGTP => dGMP. dGTP + H2O <=> dGMP + Diphosphate (R01855, EC 3.6.1.-). Catalysed by XTP/dITP diphosphohydrolase: LM220_17567.
  dGMP <=> dGDP. ATP + dGMP <=> ADP + dGDP (R02090, EC 2.7.4.8). Catalysed by guanylate kinase: LM220_09145.
  N6-Succino-2-amino-2'-deoxyadenylate => dZMP. N6-Succino-2-amino-2'-deoxyadenylate <=> dZMP + Fumarate (R12851, EC 4.3.2.2). Catalysed by adenylosuccinate lyase: LM220_10678.
  dZMP => dZDP. dZMP + ATP <=> dZDP + ADP (R12852, EC 2.7.4.8). Catalysed by guanylate kinase: LM220_09145.
  dZDP => dZTP. dZDP + ATP <=> dZTP + ADP (R12853, EC 2.7.4.6). Catalysed by nucleoside-diphosphate kinase: LM220_20240.
  Deoxyguanosine <=> Guanine. Deoxyguanosine + Orthophosphate <=> Guanine + 2-Deoxy-D-ribose 1-phosphate (R01969, EC 2.4.2.1). Catalysed by purine-nucleoside phosphorylase: LM220_14973; purine-nucleoside phosphorylase: LM220_20140.
  GTP => Guanosine 3'-diphosphate 5'-triphosphate. ATP + GTP <=> AMP + Guanosine 3'-diphosphate 5'-triphosphate (R00429, EC 2.7.6.5). Catalysed by GTP diphosphokinase / guanosine-3',5'-bis(diphosphate) 3'-diphosphatase: LM220_19670; GTP pyrophosphokinase: LM220_04336, LM220_12887.
  Guanosine 3',5'-bis(diphosphate) <=> GDP. Guanosine 3',5'-bis(diphosphate) + H2O <=> GDP + Diphosphate (R00336, EC 3.1.7.2). Catalysed by GTP diphosphokinase / guanosine-3',5'-bis(diphosphate) 3'-diphosphatase: LM220_19670.
  GTP => dGTP. GTP + Formate <=> dGTP + CO2 + H2O (R11633, EC 1.1.98.6). Catalysed by ribonucleoside-triphosphate reductase (formate): LM220_01712.
  IDP <=> ITP. ATP + IDP <=> ADP + ITP (R00722, EC 2.7.4.6). Catalysed by nucleoside-diphosphate kinase: LM220_20240.
  ITP => IMP. ITP + H2O <=> IMP + Diphosphate (R00720, EC 3.6.1.66). Catalysed by XTP/dITP diphosphohydrolase: LM220_17567.
  ADP-ribose => D-Ribose 5-phosphate. ADP-ribose + H2O <=> AMP + D-Ribose 5-phosphate (R01054, EC 3.6.1.13, 3.6.1.-). Catalysed by ADP-ribose diphosphatase: LM220_15053.
  alpha-D-Ribose 1-phosphate <=> D-Ribose 5-phosphate (R01057, EC 5.4.2.2, 5.4.2.7). Catalysed by phosphoglucomutase: LM220_14192; phosphopentomutase: LM220_14978.
  XTP => Xanthosine 5'-phosphate. XTP + H2O <=> Xanthosine 5'-phosphate + Diphosphate (R02720, EC 3.6.1.66). Catalysed by XTP/dITP diphosphohydrolase: LM220_17567.
  dIDP <=> dITP. ATP + dIDP <=> ADP + dITP (R03530, EC 2.7.4.6). Catalysed by nucleoside-diphosphate kinase: LM220_20240.
  dITP => 2'-Deoxyinosine 5'-phosphate. dITP + H2O <=> 2'-Deoxyinosine 5'-phosphate + Diphosphate (R03531, EC 3.6.1.66). Catalysed by XTP/dITP diphosphohydrolase: LM220_17567.
  2',3'-Cyclic AMP => 3'-AMP. 2',3'-Cyclic AMP + H2O <=> 3'-AMP (R03537, EC 3.1.4.16). Catalysed by 2',3'-cyclic-nucleotide 2'-phosphodiesterase: LM220_19505.
  2',3'-Cyclic GMP => Guanosine 3'-phosphate. 2',3'-Cyclic GMP + H2O <=> Guanosine 3'-phosphate (R05135, EC 3.1.4.16). Catalysed by 2',3'-cyclic-nucleotide 2'-phosphodiesterase: LM220_19505.

Modules complete in this genome
  De novo purine biosynthesis, PRPP + glutamine => IMP (M00048)
  Adenine ribonucleotide biosynthesis, IMP => ADP,ATP (M00049)
  Guanine ribonucleotide biosynthesis, IMP => GDP,GTP (M00050)
  Deoxyribonucleotide biosynthesis, ADP/GDP/CDP/UDP => dATP/dGTP/dCTP/dUTP (M00053)
  PRPP biosynthesis, ribose-5P => PRPP (M00005)
